A KEGG organism pathway
Organism: Caulobacter sp. NIBR1757 (Prokaryotes > Bacteria > Alphaproteobacteria > Caulobacter)
Genes are placed on KEGG's reference pathway by orthology. The organism may not use every step.
Only part of this genome's gene assignments is listed here.

Reactions:
* L-4-Hydroxyphenylglycine + L-Arginine + L-Serine => Nocardicin G. 5 ATP + 3 L-4-Hydroxyphenylglycine + L-Arginine + L-Serine + H2O <=> 5 AMP + 5 Diphosphate + Nocardicin G + L-4-Hydroxyphenylglycyl-L-arginine (R10880). Catalysed by MbtH protein: mbtH (AMEJIAPC_01957).
* L-Aspartate => 4-Phospho-L-aspartate. ATP + L-Aspartate <=> ADP + 4-Phospho-L-aspartate (R00480, EC 2.7.2.4). Catalysed by aspartate kinase: lysC (AMEJIAPC_03449).
* Sulfate => Adenylyl sulfate. ATP + Sulfate <=> Diphosphate + Adenylyl sulfate (R00529, EC 2.7.7.4). Catalysed by bifunctional enzyme CysN/CysC: cysNC (AMEJIAPC_04065); sulfate adenylyltransferase subunit 2: cysD (AMEJIAPC_04064).
* Pyruvate + L-Aspartate 4-semialdehyde => (2S,4S)-4-Hydroxy-2,3,4,5-tetrahydrodipicolinate. L-Aspartate 4-semialdehyde + Pyruvate <=> (2S,4S)-4-Hydroxy-2,3,4,5-tetrahydrodipicolinate + H2O (R10147, EC 4.3.3.7). Catalysed by 4-hydroxy-tetrahydrodipicolinate synthase: dapA (AMEJIAPC_02571).
* (2S,4S)-4-Hydroxy-2,3,4,5-tetrahydrodipicolinate => 2,3,4,5-Tetrahydrodipicolinate. 2,3,4,5-Tetrahydrodipicolinate + NAD+ + H2O <=> (2S,4S)-4-Hydroxy-2,3,4,5-tetrahydrodipicolinate + NADH + H+ (R04198, EC 1.17.1.8). Catalysed by 4-hydroxy-tetrahydrodipicolinate reductase: dapB (AMEJIAPC_00343).
* (2S,4S)-4-Hydroxy-2,3,4,5-tetrahydrodipicolinate => 2,3,4,5-Tetrahydrodipicolinate. 2,3,4,5-Tetrahydrodipicolinate + NADP+ + H2O <=> (2S,4S)-4-Hydroxy-2,3,4,5-tetrahydrodipicolinate + NADPH + H+ (R04199, EC 1.17.1.8). Catalysed by 4-hydroxy-tetrahydrodipicolinate reductase: dapB.

Other genes on the map:
* asd2 (AMEJIAPC_01366): aspartate-semialdehyde dehydrogenase [K00133; EC 1.2.1.11]

Name of this pathway: Monobactam biosynthesis - Caulobacter sp. NIBR1757
KEGG pathway caub00261
Class: Metabolism > Biosynthesis of other secondary metabolites

Monobactams are beta-lactam antibiotics containing a monocyclic beta-lactam nucleus, which is structurally different from penicillin and cephalosporin core structures with another fused ring. This diagram shows biosynthesis of nocardicin A, a naturally occurring monobactam, via the pentapeptide formed by condensation of L-4-hydroxyphenylglycine (L-pHPG), L-arginine and L-serine. Other naturally occurring monobactams are also shown but the biosynthetic pathway is not yet fully characterized. Sulfazecin and other 3-aminomonobactamic acid derivatives are derived from serine or threonine, and tabtoxinine-beta-lactam is a phytotoxin. Aztreonam, a synthetic monobactam originally isolated as SQ 26,180 from Chromobacterium violaceum, is the first clinically used monobactam.
